One subsystem of AGORA2 Salmonella enterica subsp enterica serovar Enteritidis str 2010 1237, a genome-scale metabolic model of Salmonella enterica subsp enterica serovar Enteritidis str 2010 1237, version 2.01: 13 reactions and 12 genes.

1. adenylsuccinate lyase, EC 4.3.2.2
   N6-(1,2-Dicarboxyethyl)-AMP ⇌ AMP + Fumarate  (cytosol)
   Genes: YOU_RS0118315

2. adenylosuccinate lyase, EC 4.3.2.2
   (S)-2-[5-Amino-1-(5-phospho-D-ribosyl)imidazole-4-carboxamido]succinate ⇌ 5-Amino-1-(5-Phospho-D-ribosyl)imidazole-4-carboxamide + Fumarate  (cytosol)
   Genes: YOU_RS0118315

3. Phosphoribosylaminoimidazolecarboxamide Formyltransferase, EC 2.1.2.3
   10-Formyltetrahydrofolate + 5-Amino-1-(5-Phospho-D-ribosyl)imidazole-4-carboxamide ⇌ 5-Formamido-1-(5-phospho-D-ribosyl)imidazole-4-carboxamide + 5,6,7,8-Tetrahydrofolate  (cytosol)
   Genes: 1179780.3.4509_12.peg

4. IMP Cyclohydrolase, EC 2.1.2.3, 3.5.4.10
   H2O + IMP ⇌ 5-Formamido-1-(5-phospho-D-ribosyl)imidazole-4-carboxamide  (cytosol)
   Genes: 1179780.3.4509_12.peg

5. Glutamine Phosphoribosyldiphosphate Amidotransferase, EC 2.4.2.14
   L-glutamine + H2O + 5-Phospho-alpha-D-ribose 1-diphosphate → L-glutamate + Diphosphate + 5-Phospho-beta-D-ribosylamine  (cytosol)
   Genes: 1179780.3.4267.peg

6. phosphoribosylglycinamide synthetase, EC 6.3.4.13
   ATP + Glycine + 5-Phospho-beta-D-ribosylamine → ADP + N1-(5-Phospho-D-ribosyl)glycinamide + H+ + phosphate  (cytosol)
   Genes: 1179780.3.4510.peg

7. phosphoribosylglycinamide formyltransferase, irreversible, EC 2.1.2.2
   10-Formyltetrahydrofolate + N1-(5-Phospho-D-ribosyl)glycinamide → N2-Formyl-N1-(5-phospho-D-ribosyl)glycinamide + H+ + 5,6,7,8-Tetrahydrofolate  (cytosol)
   Genes: 1179780.3.2541_4.peg or 1179780.3.3804_3.peg

8. Phosphoribosylformylglycinamidine Synthase, EC 6.3.5.3
   ATP + N2-Formyl-N1-(5-phospho-D-ribosyl)glycinamide + L-glutamine + H2O → ADP + 2-(Formamido)-N1-(5-phospho-D-ribosyl)acetamidine + L-glutamate + H+ + phosphate  (cytosol)
   Genes: 1179780.3.3632_5_6.peg or 1179780.3.3632_5_6.peg

9. phosphoribosylaminoimidazole synthase, EC 6.3.3.1
   ATP + 2-(Formamido)-N1-(5-phospho-D-ribosyl)acetamidine → ADP + 5-amino-1-(5-phospho-D-ribosyl)imidazole + 2 H+ + phosphate  (cytosol)
   Genes: 1179780.3.3805_8.peg

10. Phosphoribosylaminoimidazole carboxylase, EC 4.1.1.21
   5-amino-1-(5-phospho-D-ribosyl)imidazole + ATP + Bicarbonate → 5-amino-1-(5-phospho-D-ribosyl)imidazole-4-carboxylate + ADP + H+ + phosphate  (cytosol)
   Genes: 1179780.3.198_15.peg

11. phosphoribosylaminoimidazolesuccinocarboxamide synthase, EC 6.3.2.6
   5-amino-1-(5-phospho-D-ribosyl)imidazole-4-carboxylate + L-aspartate + ATP → (S)-2-[5-Amino-1-(5-phospho-D-ribosyl)imidazole-4-carboxamido]succinate + ADP + H+ + phosphate  (cytosol)
   Genes: 1179780.3.3820_10.peg

12. GAR transformylase-T, EC 2.1.2.-
   ATP + Formate + N1-(5-Phospho-D-ribosyl)glycinamide → ADP + N2-Formyl-N1-(5-phospho-D-ribosyl)glycinamide + H+ + phosphate  (cytosol)
   Genes: YOU_RS0112620

13. Insosine Kinase, EC 2.7.1.73
   ATP + Inosine → ADP + H+ + IMP  (cytosol)
   Genes: YOU_RS0101230

Genes: YOU_RS0118315, 1179780.3.4509_12.peg, 1179780.3.198_15.peg, 1179780.3.2541_4.peg, 1179780.3.3804_3.peg, YOU_RS0112620, 1179780.3.4267.peg, YOU_RS0101230, 1179780.3.4510.peg, 1179780.3.3805_8.peg, 1179780.3.3820_10.peg, 1179780.3.3632_5_6.peg

Subsystem: Purine synthesis